Metabolic pathways - Pseudomonas lalucatii (part 2 of 5)
KEGG pathway plau01100
Organism: Pseudomonas lalucatii (Prokaryotes > Bacteria > other Gammaproteobacteria > Pseudomonas)
The steps and any description are KEGG's general ones. This genome's genes are matched to them by orthology.
Only part of this genome's gene assignments is listed here.

## Reductive pentose phosphate cycle (Calvin cycle) (module M00165, partly present)
Step 10: From the product of step 8: Sedoheptulose 1,7-bisphosphate <=> Sedoheptulose 7-phosphate. Reaction R01845.
Step 11: Sedoheptulose 7-phosphate + D-Glyceraldehyde 3-phosphate <=> D-Ribose 5-phosphate + D-Xylulose 5-phosphate (R01641, EC 2.2.1.1). Catalysed by transketolase: tkt.
Step 12: D-Ribose 5-phosphate <=> D-Ribulose 5-phosphate. Reaction R01056.
Step 13: From the product of step 11: D-Xylulose 5-phosphate <=> D-Ribulose 5-phosphate. D-Ribulose 5-phosphate <=> D-Xylulose 5-phosphate (R01529, EC 5.1.3.1). Catalysed by ribulose-phosphate 3-epimerase: rpe (I0D68_11905).
Step 14: D-Ribulose 5-phosphate <=> D-Ribulose 1,5-bisphosphate. Reaction R01523.

## Glycolysis (Embden-Meyerhof pathway), glucose => pyruvate (module M00001, partly present)
Step 1: alpha-D-Glucose <=> alpha-D-Glucose 6-phosphate. Reaction R01786 (I0D68_21800), as in step 1 of module M00549.
Step 2: alpha-D-Glucose 6-phosphate <=> D-Fructose 6-phosphate. Reaction R13199.
Step 3: D-Fructose 6-phosphate <=> D-Fructose 1,6-bisphosphate. Reaction R00756 or R05805.
Step 4: D-Fructose 1,6-bisphosphate <=> Glycerone phosphate + D-Glyceraldehyde 3-phosphate. Reaction R01068 (fba), as in step 5 of module M00165.
Step 5: Glycerone phosphate <=> D-Glyceraldehyde 3-phosphate. Reaction R01015.
Step 6: D-Glyceraldehyde 3-phosphate <=> 3-Phospho-D-glyceroyl phosphate. Reaction R01061 (I0D68_01665, I0D68_02525, gap), as in step 3 of module M00165.
Step 7: 3-Phospho-D-glyceroyl phosphate <=> 3-Phospho-D-glycerate. Reaction R01512 (I0D68_11095), as in step 2 of module M00165.
Step 8: 3-Phospho-D-glycerate <=> 2-Phospho-D-glycerate. 2-Phospho-D-glycerate <=> 3-Phospho-D-glycerate (R01518, EC 5.4.2.12). Catalysed by 2,3-bisphosphoglycerate-independent phosphoglycerate mutase: I0D68_07705, I0D68_21725.
Step 9: 2-Phospho-D-glycerate <=> Phosphoenolpyruvate. 2-Phospho-D-glycerate <=> Phosphoenolpyruvate + H2O (R00658, EC 4.2.1.11). Catalysed by enolase 1/2/3: eno (I0D68_15955).
Step 10: Phosphoenolpyruvate <=> Pyruvate. ATP + Pyruvate <=> ADP + Phosphoenolpyruvate (R00200, EC 2.7.1.40). Catalysed by pyruvate kinase: pyk (I0D68_21590), pyk (I0D68_21740).

## Ubiquinone biosynthesis, prokaryotes, chorismate (+ polyprenyl-PP) => ubiquinol (module M00117, partly present)
Step 1: Chorismate <=> 4-Hydroxybenzoate. 4-Hydroxybenzoate + Pyruvate <=> Chorismate (R01302, EC 4.1.3.40). Catalysed by chorismate lyase: I0D68_08760.
Step 2: 4-Hydroxybenzoate + all-trans-Polyprenyl diphosphate <=> 4-Hydroxy-3-polyprenylbenzoate. all-trans-Polyprenyl diphosphate + 4-Hydroxybenzoate <=> 4-Hydroxy-3-polyprenylbenzoate + Diphosphate (R05000, EC 2.5.1.39). Catalysed by 4-hydroxybenzoate polyprenyltransferase: ubiA (I0D68_08765).
Step 3: 4-Hydroxy-3-polyprenylbenzoate <=> 2-Polyprenylphenol. 2-Polyprenylphenol + CO2 <=> 4-Hydroxy-3-polyprenylbenzoate (R04985, EC 4.1.1.98). Catalysed by flavin prenyltransferase: ubiX (I0D68_12555).
Step 4: 2-Polyprenylphenol <=> 2-Polyprenyl-6-hydroxyphenol. Reaction R08768.
Step 5: 2-Polyprenyl-6-hydroxyphenol <=> 2-Polyprenyl-6-methoxyphenol. 2-Polyprenyl-6-hydroxyphenol + S-Adenosyl-L-methionine <=> 2-Polyprenyl-6-methoxyphenol + S-Adenosyl-L-homocysteine (R08769, EC 2.1.1.222). Catalysed by 2-polyprenyl-6-hydroxyphenyl methylase / 3-demethylubiquinone-9 3-methyltransferase: ubiG (I0D68_00145).
Step 6: 2-Polyprenyl-6-methoxyphenol <=> 2-Methoxy-6-all-trans-polyprenyl-1,4-benzoquinol. Reaction R12658.
Step 7: 2-Methoxy-6-all-trans-polyprenyl-1,4-benzoquinol <=> 5-Methoxy-2-methyl-3-(all-trans-polyprenyl)benzene-1,4-diol. S-Adenosyl-L-methionine + 2-Methoxy-6-all-trans-polyprenyl-1,4-benzoquinol <=> S-Adenosyl-L-homocysteine + 5-Methoxy-2-methyl-3-(all-trans-polyprenyl)benzene-1,4-diol (R09737, EC 2.1.1.201). Catalysed by demethylmenaquinone methyltransferase / 2-methoxy-6-polyprenyl-1,4-benzoquinol methylase: ubiE (I0D68_07510).
Step 8: 5-Methoxy-2-methyl-3-(all-trans-polyprenyl)benzene-1,4-diol <=> 3-Demethylubiquinol. Reaction R12067.
Step 9: 3-Demethylubiquinol <=> Ubiquinol. S-Adenosyl-L-methionine + 3-Demethylubiquinol <=> S-Adenosyl-L-homocysteine + Ubiquinol (R12657, EC 2.1.1.64). Catalysed by 2-polyprenyl-6-hydroxyphenyl methylase / 3-demethylubiquinone-9 3-methyltransferase: ubiG.

## Lysine biosynthesis, succinyl-DAP pathway, aspartate => lysine (module M00016, partly present)
Step 1: L-Aspartate <=> 4-Phospho-L-aspartate. Reaction R00480.
Step 2: 4-Phospho-L-aspartate <=> L-Aspartate 4-semialdehyde. Reaction R02291.
Step 3: L-Aspartate 4-semialdehyde <=> (2S,4S)-4-Hydroxy-2,3,4,5-tetrahydrodipicolinate. L-Aspartate 4-semialdehyde + Pyruvate <=> (2S,4S)-4-Hydroxy-2,3,4,5-tetrahydrodipicolinate + H2O (R10147, EC 4.3.3.7). Catalysed by 4-hydroxy-tetrahydrodipicolinate synthase: I0D68_15600.
Step 4: (2S,4S)-4-Hydroxy-2,3,4,5-tetrahydrodipicolinate <=> 2,3,4,5-Tetrahydrodipicolinate. 2,3,4,5-Tetrahydrodipicolinate + NAD+ + H2O <=> (2S,4S)-4-Hydroxy-2,3,4,5-tetrahydrodipicolinate + NADH + H+ (R04198, EC 1.17.1.8). Catalysed by 4-hydroxy-tetrahydrodipicolinate reductase: dapB (I0D68_05975). Alternatively: 2,3,4,5-Tetrahydrodipicolinate + NADP+ + H2O <=> (2S,4S)-4-Hydroxy-2,3,4,5-tetrahydrodipicolinate + NADPH + H+ (R04199, EC 1.17.1.8). Catalysed by 4-hydroxy-tetrahydrodipicolinate reductase: dapB.
Step 5: 2,3,4,5-Tetrahydrodipicolinate <=> N-Succinyl-2-L-amino-6-oxoheptanedioate. Reaction R04365.
Step 6: N-Succinyl-2-L-amino-6-oxoheptanedioate <=> N-Succinyl-LL-2,6-diaminoheptanedioate. N-Succinyl-LL-2,6-diaminoheptanedioate + 2-Oxoglutarate <=> N-Succinyl-2-L-amino-6-oxoheptanedioate + L-Glutamate (R04475, EC 2.6.1.17). Catalysed by N-succinyldiaminopimelate aminotransferase: dapC (I0D68_15840).
Step 7: N-Succinyl-LL-2,6-diaminoheptanedioate <=> LL-2,6-Diaminoheptanedioate. N-Succinyl-LL-2,6-diaminoheptanedioate + H2O <=> Succinate + LL-2,6-Diaminoheptanedioate (R02734, EC 3.5.1.18). Catalysed by succinyl-diaminopimelate desuccinylase: dapE (I0D68_15805).
Step 8: LL-2,6-Diaminoheptanedioate <=> meso-2,6-Diaminoheptanedioate. Reaction R02735.
Step 9: meso-2,6-Diaminoheptanedioate <=> L-Lysine. meso-2,6-Diaminoheptanedioate <=> L-Lysine + CO2 (R00451, EC 4.1.1.20). Catalysed by diaminopimelate decarboxylase: lysA (I0D68_08425).

## Heme biosynthesis, plants and bacteria, glutamate => heme (module M00121, partly present)
Step 1: L-Glutamate <=> L-Glutamyl-tRNA(Glu). Reaction R05578.
Step 2: L-Glutamyl-tRNA(Glu) <=> (S)-4-Amino-5-oxopentanoate. Reaction R04109.
Step 3: (S)-4-Amino-5-oxopentanoate <=> 5-Aminolevulinate. 5-Aminolevulinate <=> (S)-4-Amino-5-oxopentanoate (R02272, EC 5.4.3.8). Catalysed by glutamate-1-semialdehyde 2,1-aminomutase: hemL (I0D68_12755).
Step 4: 5-Aminolevulinate <=> Porphobilinogen. 2 5-Aminolevulinate <=> Porphobilinogen + 2 H2O (R00036, EC 4.2.1.24). Catalysed by porphobilinogen synthase: hemB (I0D68_08290).
Step 5: Porphobilinogen <=> Hydroxymethylbilane. Reaction R00084.
Step 6: Hydroxymethylbilane <=> Uroporphyrinogen III. Hydroxymethylbilane <=> Uroporphyrinogen III + H2O (R03165, EC 4.2.1.75). Catalysed by uroporphyrinogen-III synthase: I0D68_08365.
Step 7: Uroporphyrinogen III <=> Coproporphyrinogen III. Reaction R03197.
Step 8: Coproporphyrinogen III <=> Protoporphyrinogen IX. Coproporphyrinogen III + 2 S-Adenosyl-L-methionine <=> Protoporphyrinogen IX + 2 CO2 + 2 L-Methionine + 2 5'-Deoxyadenosine (R06895, EC 1.3.98.3). Catalysed by oxygen-independent coproporphyrinogen III oxidase: hemN (I0D68_21240).
Step 9: Protoporphyrinogen IX <=> Protoporphyrin. Protoporphyrinogen IX + 3 Acceptor <=> Protoporphyrin + 3 Reduced acceptor (R12605, EC 1.3.99.-). Catalysed by protoporphyrinogen IX oxidase: hemJ (I0D68_11985).
Step 10: Protoporphyrin <=> Heme. Protoporphyrin + Fe2+ <=> Heme + 2 H+ (R00310, EC 4.98.1.1). Catalysed by protoporphyrin/coproporphyrin ferrochelatase: hemH (I0D68_05150).

## Methylcitrate cycle (module M00982, partly present)
Step 1: Oxaloacetate + Propanoyl-CoA <=> 2-Methylcitrate. Reaction R00931.
Step 2: 2-Methylcitrate <=> 2-Methyl-trans-aconitate. Reaction R11263.
Step 3: 2-Methyl-trans-aconitate <=> (Z)-But-2-ene-1,2,3-tricarboxylate. Reaction R11264.
Step 4: (Z)-But-2-ene-1,2,3-tricarboxylate <=> (2S,3R)-3-Hydroxybutane-1,2,3-tricarboxylate. (2S,3R)-3-Hydroxybutane-1,2,3-tricarboxylate <=> (Z)-But-2-ene-1,2,3-tricarboxylate + H2O (R04425, EC 4.2.1.99). Catalysed by aconitate hydratase 2 / 2-methylisocitrate dehydratase: acnB.
Step 5: (2S,3R)-3-Hydroxybutane-1,2,3-tricarboxylate <=> Succinate. (2S,3R)-3-Hydroxybutane-1,2,3-tricarboxylate <=> Pyruvate + Succinate (R00409, EC 4.1.3.30). Catalysed by isocitrate/methylisocitrate lyase: I0D68_19760.
Step 6: Succinate <=> Fumarate. Reaction R02164 (I0D68_21060, I0D68_21055, sdhC, sdhD), as in step 8 of module M00009.
Step 7: Fumarate <=> (S)-Malate. Reaction R01082 (I0D68_04605), as in step 9 of module M00009.
Step 8: (S)-Malate <=> Oxaloacetate. Reaction R00342 (I0D68_04355), as in step 10 of module M00009. Alternatively: Reaction R00361 (mqo), as in step 10 of module M00009.

## Histidine biosynthesis, PRPP => histidine (module M00026, partly present)
Step 1: 5-Phospho-alpha-D-ribose 1-diphosphate <=> 1-(5-Phospho-D-ribosyl)-ATP. 1-(5-Phospho-D-ribosyl)-ATP + Diphosphate <=> ATP + 5-Phospho-alpha-D-ribose 1-diphosphate (R01071, EC 2.4.2.17). Catalysed by ATP phosphoribosyltransferase: I0D68_13915.
Step 2: 1-(5-Phospho-D-ribosyl)-ATP <=> Phosphoribosyl-AMP. Reaction R04035.
Step 3: Phosphoribosyl-AMP <=> 5-(5-Phospho-D-ribosylaminoformimino)-1-(5-phosphoribosyl)-imidazole-4-carboxamide. Phosphoribosyl-AMP + H2O <=> 5-(5-Phospho-D-ribosylaminoformimino)-1-(5-phosphoribosyl)-imidazole-4-carboxamide (R04037, EC 3.5.4.19). Catalysed by phosphoribosyl-AMP cyclohydrolase: hisI (I0D68_07525).
Step 4: 5-(5-Phospho-D-ribosylaminoformimino)-1-(5-phosphoribosyl)-imidazole-4-carboxamide <=> N-(5'-Phospho-D-1'-ribulosylformimino)-5-amino-1-(5''-phospho-D-ribosyl)-4-imidazolecarboxamide (R04640, EC 5.3.1.16). Catalysed by phosphoribosylformimino-5-aminoimidazole carboxamide ribotide isomerase: hisA (I0D68_07740).
Step 5: N-(5'-Phospho-D-1'-ribulosylformimino)-5-amino-1-(5''-phospho-D-ribosyl)-4-imidazolecarboxamide <=> D-erythro-1-(Imidazol-4-yl)glycerol 3-phosphate. N-(5'-Phospho-D-1'-ribulosylformimino)-5-amino-1-(5''-phospho-D-ribosyl)-4-imidazolecarboxamide + L-Glutamine <=> D-erythro-1-(Imidazol-4-yl)glycerol 3-phosphate + 1-(5'-Phosphoribosyl)-5-amino-4-imidazolecarboxamide + L-Glutamate (R04558, EC 4.3.2.10). Catalysed by imidazole glycerol-phosphate synthase subunit HisF: hisF (I0D68_07735); imidazole glycerol-phosphate synthase subunit HisH: hisH (I0D68_07750).
Step 6: D-erythro-1-(Imidazol-4-yl)glycerol 3-phosphate <=> 3-(Imidazol-4-yl)-2-oxopropyl phosphate. D-erythro-1-(Imidazol-4-yl)glycerol 3-phosphate <=> 3-(Imidazol-4-yl)-2-oxopropyl phosphate + H2O (R03457, EC 4.2.1.19). Catalysed by imidazoleglycerol-phosphate dehydratase: hisB (I0D68_07755).
Step 7: 3-(Imidazol-4-yl)-2-oxopropyl phosphate <=> L-Histidinol phosphate. Reaction R03243.
Step 8: L-Histidinol phosphate <=> L-Histidinol. Reaction R03013.
Step 9: L-Histidinol <=> L-Histidinal. Reaction R03012.
Step 10: L-Histidinal <=> L-Histidine. Reaction R01163.

## Glyoxylate cycle (module M00012, partly present)
Step 1: Acetyl-CoA + Oxaloacetate <=> Citrate. Reaction R00351.
Step 2: Citrate <=> cis-Aconitate. Reaction R01325 (acnB), as in step 2 of module M00009.
Step 3: cis-Aconitate <=> Isocitrate. Reaction R01900 (acnB), as in step 2 of module M00009.
Step 4: Isocitrate <=> Glyoxylate. Isocitrate <=> Succinate + Glyoxylate (R00479, EC 4.1.3.1). Catalysed by isocitrate/methylisocitrate lyase: I0D68_19760.
Step 5: Acetyl-CoA + Glyoxylate <=> (S)-Malate. (S)-Malate + CoA <=> Acetyl-CoA + H2O + Glyoxylate (R00472, EC 2.3.3.9). Catalysed by malate synthase: I0D68_08730.
Step 6: (S)-Malate <=> Oxaloacetate. Reaction R00342 (I0D68_04355), as in step 10 of module M00009.

## Trans-cinnamate degradation, trans-cinnamate => acetyl-CoA (module M00545, partly present)
Step 1: trans-Cinnamate <=> cis-3-(3-Carboxyethenyl)-3,5-cyclohexadiene-1,2-diol. trans-Cinnamate + Oxygen + NADH + H+ <=> cis-3-(3-Carboxyethenyl)-3,5-cyclohexadiene-1,2-diol + NAD+ (R06783, EC 1.14.12.19). Catalysed by 3-phenylpropionate/trans-cinnamate dioxygenase ferredoxin reductase component: I0D68_15125.
Step 2: cis-3-(3-Carboxyethenyl)-3,5-cyclohexadiene-1,2-diol <=> trans-2,3-Dihydroxycinnamate. Reaction R06785.
Step 3: From the substrate of step 1: trans-Cinnamate <=> trans-3-Hydroxycinnamate. Reaction R06781.
Step 4: trans-3-Hydroxycinnamate <=> trans-2,3-Dihydroxycinnamate. Reaction R06787.
Step 5: trans-2,3-Dihydroxycinnamate <=> 2-Hydroxy-6-ketononatrienedioate. Reaction R06788.
Step 6: 2-Hydroxy-6-ketononatrienedioate <=> 2-Hydroxy-2,4-pentadienoate. 2-Hydroxy-6-ketononatrienedioate + H2O <=> 2-Hydroxy-2,4-pentadienoate + Fumarate (R06789, EC 3.7.1.14). Catalysed by 2-hydroxy-6-oxonona-2,4-dienedioate hydrolase: I0D68_15075.
Step 7: 2-Hydroxy-2,4-pentadienoate <=> 4-Hydroxy-2-oxopentanoate. Reaction R02601 (dmpE, I0D68_06180), as in step 5 of module M00569.
Step 8: 4-Hydroxy-2-oxopentanoate <=> Acetaldehyde. Reaction R00750 (dmpG), as in step 6 of module M00569.
Step 9: Acetaldehyde <=> Acetyl-CoA. Reaction R00228 (I0D68_15110), as in step 7 of module M00569.

## Purine degradation, xanthine => urea (module M00546, partly present)
Step 1: Xanthine <=> Urate. Xanthine + NAD+ + H2O <=> Urate + NADH + H+ (R02103, EC 1.17.1.4). Catalysed by xanthine dehydrogenase small subunit: xdhA (I0D68_21405).
Step 2: Urate <=> 5-Hydroxyisourate. Reaction R02106 or R09514.
Step 3: 5-Hydroxyisourate <=> 5-Hydroxy-2-oxo-4-ureido-2,5-dihydro-1H-imidazole-5-carboxylate. 5-Hydroxyisourate + H2O <=> 5-Hydroxy-2-oxo-4-ureido-2,5-dihydro-1H-imidazole-5-carboxylate (R06601, EC 3.5.2.17). Catalysed by 5-hydroxyisourate hydrolase: uraH (I0D68_21445).
Step 4: 5-Hydroxy-2-oxo-4-ureido-2,5-dihydro-1H-imidazole-5-carboxylate <=> (S)-Allantoin. 5-Hydroxy-2-oxo-4-ureido-2,5-dihydro-1H-imidazole-5-carboxylate <=> (S)-Allantoin + CO2 (R06604, EC 4.1.1.97). Catalysed by 2-oxo-4-hydroxy-4-carboxy-5-ureidoimidazoline decarboxylase: uraD (I0D68_21455).
Step 5: (S)-Allantoin <=> Allantoate. (S)-Allantoin + H2O <=> Allantoate (R02425, EC 3.5.2.5). Catalysed by allantoinase: puuE (I0D68_21450).
Step 6: Allantoate <=> Urea. Allantoate + H2O <=> (S)-Ureidoglycolate + Urea (R02422, EC 3.5.3.4). Catalysed by allantoicase: alc (I0D68_21460).

## Ornithine biosynthesis, glutamate => ornithine (module M00028, partly present)
Step 1: L-Glutamate <=> N-Acetyl-L-glutamate. Acetyl-CoA + L-Glutamate <=> CoA + N-Acetyl-L-glutamate (R00259, EC 2.3.1.1). Catalysed by amino-acid N-acetyltransferase: argA (I0D68_08130).
Step 2: N-Acetyl-L-glutamate <=> N-Acetyl-L-glutamate 5-phosphate. ATP + N-Acetyl-L-glutamate <=> ADP + N-Acetyl-L-glutamate 5-phosphate (R02649, EC 2.7.2.8). Catalysed by acetylglutamate kinase: argB (I0D68_08610).
Step 3: N-Acetyl-L-glutamate 5-phosphate <=> N-Acetyl-L-glutamate 5-semialdehyde. N-Acetyl-L-glutamate 5-semialdehyde + Orthophosphate + NADP+ <=> N-Acetyl-L-glutamate 5-phosphate + NADPH + H+ (R03443, EC 1.2.1.38). Catalysed by N-acetyl-gamma-glutamyl-phosphate reductase: I0D68_11990.
Step 4: N-Acetyl-L-glutamate 5-semialdehyde <=> N-Acetylornithine. Reaction R02283.
Step 5: N-Acetylornithine <=> L-Ornithine. N-Acetylornithine + H2O <=> Acetate + L-Ornithine (R00669, EC 3.5.1.16). Catalysed by acetylornithine deacetylase: argE (I0D68_08135).

## Pyrimidine ribonucleotide biosynthesis, UMP => UDP/UTP,CDP/CTP (module M00052, partly present)
Step 1: UMP <=> UDP. Reaction R00158.
Step 2: UDP <=> UTP. ATP + UDP <=> ADP + UTP (R00156, EC 2.7.4.6). Catalysed by nucleoside-diphosphate kinase: ndk.
Step 3: UTP <=> CTP. ATP + UTP + Ammonia <=> ADP + Orthophosphate + CTP (R00571, EC 6.3.4.2). Catalysed by CTP synthase: I0D68_15945. Alternatively: ATP + UTP + L-Glutamine + H2O <=> ADP + Orthophosphate + CTP + L-Glutamate (R00573, EC 6.3.4.2). Catalysed by CTP synthase: I0D68_15945.
Step 4: CTP <=> CDP. ATP + CDP <=> ADP + CTP (R00570, EC 2.7.4.6). Catalysed by nucleoside-diphosphate kinase: ndk.

## Biotin biosynthesis, pimeloyl-ACP/CoA => biotin (module M00123, partly present)
Step 1: Pimeloyl-[acyl-carrier protein] <=> 8-Amino-7-oxononanoate. Pimeloyl-[acyl-carrier protein] + L-Alanine <=> 8-Amino-7-oxononanoate + Acyl-carrier protein + CO2 (R10124, EC 2.3.1.47). Catalysed by 8-amino-7-oxononanoate synthase: bioF (I0D68_11570).
Step 2: New starting compound: Pimeloyl-CoA <=> 8-Amino-7-oxononanoate. Pimeloyl-CoA + L-Alanine <=> 8-Amino-7-oxononanoate + CoA + CO2 (R03210, EC 2.3.1.47). Catalysed by 8-amino-7-oxononanoate synthase: bioF.
Step 3: 8-Amino-7-oxononanoate <=> 7,8-Diaminononanoate. Reaction R03231.
Step 4: 7,8-Diaminononanoate <=> Dethiobiotin. ATP + 7,8-Diaminononanoate + CO2 <=> ADP + Orthophosphate + Dethiobiotin (R03182, EC 6.3.3.3). Catalysed by dethiobiotin synthetase: bioD (I0D68_11585).
Step 5: Dethiobiotin <=> Biotin. Dethiobiotin + Sulfur donor + 2 S-Adenosyl-L-methionine + 2 e- + 2 H+ <=> Biotin + 2 L-Methionine + 2 5'-Deoxyadenosine (R01078, EC 2.8.1.6). Catalysed by biotin synthase: bioB (I0D68_11565).

## Ornithine-ammonia cycle (module M00978, partly present)
Step 1: Ammonia <=> L-Glutamine. ATP + L-Glutamate + Ammonia <=> ADP + Orthophosphate + L-Glutamine (R00253, EC 6.3.1.2). Catalysed by glutamine synthetase: glnA (I0D68_07655), I0D68_10205, I0D68_10545.
Step 2: L-Glutamine <=> Carbamoyl phosphate. 2 ATP + L-Glutamine + HCO3- + H2O <=> 2 ADP + Orthophosphate + L-Glutamate + Carbamoyl phosphate (R00575, EC 6.3.5.5). Catalysed by carbamoyl-phosphate synthase large subunit: carB (I0D68_05965).
Step 3: Carbamoyl phosphate <=> L-Citrulline. Carbamoyl phosphate + L-Ornithine <=> Orthophosphate + L-Citrulline (R01398, EC 2.1.3.3). Catalysed by ornithine carbamoyltransferase: argF (I0D68_02780).
Step 4: L-Citrulline <=> N-(L-Arginino)succinate. Reaction R01954.
Step 5: N-(L-Arginino)succinate <=> L-Arginine. N-(L-Arginino)succinate <=> Fumarate + L-Arginine (R01086, EC 4.3.2.1). Catalysed by argininosuccinate lyase: argH (I0D68_08385).
Step 6: L-Arginine <=> CO2 + Ammonia. Reaction R13308.

## C10-C20 isoprenoid biosynthesis, bacteria (module M00364, partly present)
Step 1: Dimethylallyl diphosphate + Isopentenyl diphosphate <=> Geranyl diphosphate. Dimethylallyl diphosphate + Isopentenyl diphosphate <=> Diphosphate + Geranyl diphosphate (R01658, EC 2.5.1.1). Catalysed by geranylgeranyl diphosphate synthase, type II: ispA (I0D68_12515).
Step 2: Geranyl diphosphate + Isopentenyl diphosphate <=> trans,trans-Farnesyl diphosphate. Geranyl diphosphate + Isopentenyl diphosphate <=> Diphosphate + trans,trans-Farnesyl diphosphate (R02003, EC 2.5.1.10). Catalysed by geranylgeranyl diphosphate synthase, type II: ispA.
Step 3: trans,trans-Farnesyl diphosphate + Isopentenyl diphosphate <=> Geranylgeranyl diphosphate. trans,trans-Farnesyl diphosphate + Isopentenyl diphosphate <=> Diphosphate + Geranylgeranyl diphosphate (R02061, EC 2.5.1.29). Catalysed by geranylgeranyl diphosphate synthase, type II: ispA.

## Adenine ribonucleotide biosynthesis, IMP => ADP,ATP (module M00049, partly present)
Step 1: IMP <=> N6-(1,2-Dicarboxyethyl)-AMP. GTP + IMP + L-Aspartate <=> GDP + Orthophosphate + N6-(1,2-Dicarboxyethyl)-AMP (R01135, EC 6.3.4.4). Catalysed by adenylosuccinate synthase: I0D68_06860.
Step 2: N6-(1,2-Dicarboxyethyl)-AMP <=> AMP. Reaction R01083.
Step 3: AMP <=> ADP. ATP + AMP <=> 2 ADP (R00127, EC 2.7.4.3). Catalysed by adenylate kinase: adk (I0D68_15560).
Step 4: ADP <=> ATP. ATP + NDP <=> ADP + Nucleoside triphosphate (R00331, EC 2.7.4.6). Catalysed by nucleoside-diphosphate kinase: ndk.

## Guanine ribonucleotide biosynthesis, IMP => GDP,GTP (module M00050, partly present)
Step 1: IMP <=> Xanthosine 5'-phosphate. Reaction R01130.
Step 2: Xanthosine 5'-phosphate <=> GMP. ATP + Xanthosine 5'-phosphate + Ammonia <=> AMP + Diphosphate + GMP (R01230, EC 6.3.5.2). Catalysed by GMP synthase (glutamine-hydrolysing): guaA (I0D68_14975). Alternatively: ATP + Xanthosine 5'-phosphate + L-Glutamine + H2O <=> AMP + Diphosphate + GMP + L-Glutamate (R01231, EC 6.3.5.2). Catalysed by GMP synthase (glutamine-hydrolysing): guaA.
Step 3: GMP <=> GDP. Reaction R00332.
Step 4: GDP <=> GTP. ATP + GDP <=> ADP + GTP (R00330, EC 2.7.4.6). Catalysed by nucleoside-diphosphate kinase: ndk.

## CMP-KDO biosynthesis, ribulose-5P => CMP-KDO (module M00063, partly present)
Step 1: D-Ribulose 5-phosphate <=> D-Arabinose 5-phosphate. D-Arabinose 5-phosphate <=> D-Ribulose 5-phosphate (R01530, EC 5.3.1.13). Catalysed by arabinose-5-phosphate isomerase: I0D68_13875.
Step 2: D-Arabinose 5-phosphate <=> 3-Deoxy-D-manno-octulosonate 8-phosphate. Reaction R03254.
Step 3: 3-Deoxy-D-manno-octulosonate 8-phosphate <=> 3-Deoxy-D-manno-octulosonate. 3-Deoxy-D-manno-octulosonate 8-phosphate + H2O <=> 3-Deoxy-D-manno-octulosonate + Orthophosphate (R03350, EC 3.1.3.45). Catalysed by 3-deoxy-D-manno-octulosonate 8-phosphate phosphatase (KDO 8-P phosphatase): I0D68_13870.
Step 4: 3-Deoxy-D-manno-octulosonate <=> CMP-3-deoxy-D-manno-octulosonate. CTP + 3-Deoxy-D-manno-octulosonate <=> Diphosphate + CMP-3-deoxy-D-manno-octulosonate (R03351, EC 2.7.7.38). Catalysed by 3-deoxy-manno-octulosonate cytidylyltransferase (CMP-KDO synthetase): kdsB (I0D68_01550).

## C1-unit interconversion, prokaryotes (module M00140, partly present)
Step 1: Tetrahydrofolate <=> 5,10-Methylenetetrahydrofolate. Reaction R00945 (I0D68_00565, I0D68_04880, I0D68_11420, I0D68_13255), as in step 4 of module M00975.
Step 2: 5,10-Methylenetetrahydrofolate <=> 5,10-Methenyltetrahydrofolate. 5,10-Methylenetetrahydrofolate + NADP+ <=> 5,10-Methenyltetrahydrofolate + NADPH (R01220, EC 1.5.1.5). Catalysed by methylenetetrahydrofolate dehydrogenase (NADP+) / methenyltetrahydrofolate cyclohydrolase: folD (I0D68_04750).
Step 3: 5,10-Methenyltetrahydrofolate <=> 10-Formyltetrahydrofolate. 5,10-Methenyltetrahydrofolate + H2O <=> 10-Formyltetrahydrofolate + H+ (R01655, EC 3.5.4.9). Catalysed by methylenetetrahydrofolate dehydrogenase (NADP+) / methenyltetrahydrofolate cyclohydrolase: folD.
Step 4: 10-Formyltetrahydrofolate <=> Tetrahydrofolate. Reaction R00943.

## NAD biosynthesis, aspartate => quinolinate => NAD (module M00115, partly present)
Step 1: L-Aspartate <=> Iminoaspartate. Reaction R00481 or R07410 or R07407.
Step 2: Iminoaspartate <=> Quinolinate. Quinolinate + 2 H2O + Orthophosphate <=> Iminoaspartate + Glycerone phosphate (R04292, EC 2.5.1.72). Catalysed by quinolinate synthase: nadA (I0D68_16715).
Step 3: Quinolinate <=> Nicotinate D-ribonucleotide. Nicotinate D-ribonucleotide + Diphosphate + CO2 <=> Quinolinate + 5-Phospho-alpha-D-ribose 1-diphosphate (R03348, EC 2.4.2.19). Catalysed by nicotinate-nucleotide pyrophosphorylase (carboxylating): I0D68_13615.
Step 4: Nicotinate D-ribonucleotide <=> Deamino-NAD+. Reaction R03005.
Step 5: Deamino-NAD+ <=> NAD+. ATP + Deamino-NAD+ + L-Glutamine + H2O <=> AMP + Diphosphate + NAD+ + L-Glutamate (R00257, EC 6.3.5.1). Catalysed by NAD+ synthase (glutamine-hydrolysing): I0D68_13485.

## Entner-Doudoroff pathway, glucose-6P => glyceraldehyde-3P + pyruvate (module M00008, partly present)
Step 1: beta-D-Glucose 6-phosphate <=> D-Glucono-1,5-lactone 6-phosphate. beta-D-Glucose 6-phosphate + NADP+ <=> D-Glucono-1,5-lactone 6-phosphate + NADPH + H+ (R02736, EC 1.1.1.363, 1.1.1.49). Catalysed by glucose-6-phosphate 1-dehydrogenase: I0D68_09200.
Step 2: D-Glucono-1,5-lactone 6-phosphate <=> 6-Phospho-D-gluconate. Reaction R02035.
Step 3: 6-Phospho-D-gluconate <=> 2-Dehydro-3-deoxy-6-phospho-D-gluconate. 6-Phospho-D-gluconate <=> 2-Dehydro-3-deoxy-6-phospho-D-gluconate + H2O (R02036, EC 4.2.1.12). Catalysed by phosphogluconate dehydratase: I0D68_21805.
Step 4: 2-Dehydro-3-deoxy-6-phospho-D-gluconate <=> D-Glyceraldehyde 3-phosphate + Pyruvate (R05605, EC 4.1.2.14). Catalysed by 2-dehydro-3-deoxyphosphogluconate aldolase / (4S)-4-hydroxy-2-oxoglutarate aldolase: I0D68_21705.

## Guanine ribonucleotide degradation, GMP => Urate (module M00959, partly present)
Step 1: GMP <=> Guanosine. GMP + H2O <=> Guanosine + Orthophosphate (R01227, EC 3.1.3.5). Catalysed by 5'-nucleotidase: I0D68_20760; 5'/3'-nucleotidase: surE (I0D68_15995).
Step 2: Guanosine <=> Guanine. Guanosine + Orthophosphate <=> Guanine + alpha-D-Ribose 1-phosphate (R02147, EC 2.4.2.1). Catalysed by purine/pyrimidine-nucleoside phosphorylase: I0D68_21095.
Step 3: Guanine <=> Xanthine. Reaction R01676.
Step 4: Xanthine <=> Urate. Reaction R02103 (xdhA), as in step 1 of module M00546.

## Dimethylsulfoniopropionate (DMSP) degradation, cleavage pathway, DMSP => acetyl-CoA (module M00991, partly present)
Step 1: S,S-Dimethyl-beta-propiothetin <=> Dimethyl sulfide + 3-Hydroxypropanoate. S,S-Dimethyl-beta-propiothetin + H2O <=> Dimethyl sulfide + 3-Hydroxypropanoate (R13452). Catalysed by DMSP lyase: I0D68_05675.
Step 2: 3-Hydroxypropanoate <=> 3-Oxopropanoate. Reaction R13457.
Step 3: 3-Oxopropanoate <=> Acetyl-CoA. 3-Oxopropanoate + CoA + NAD+ <=> Acetyl-CoA + CO2 + NADH + H+ (R00705, EC 1.2.1.18, 1.2.1.27). Catalysed by malonate-semialdehyde dehydrogenase (acetylating) / methylmalonate-semialdehyde dehydrogenase: I0D68_20330. Alternatively: 3-Oxopropanoate + CoA + NADP+ <=> Acetyl-CoA + CO2 + NADPH + H+ (R00706, EC 1.2.1.18). Catalysed by malonate-semialdehyde dehydrogenase (acetylating) / methylmalonate-semialdehyde dehydrogenase: I0D68_20330.

## UDP-MurNAc biosynthesis, anhMurNAc => UDP-MurNAc (module M00996, partly present)
Step 1: 1,6-Anhydro-N-acetyl-beta-muramate <=> N-Acetylmuramic acid 6-phosphate. ATP + 1,6-Anhydro-N-acetyl-beta-muramate + H2O <=> ADP + N-Acetylmuramic acid 6-phosphate (R12755, EC 2.7.1.170). Catalysed by anhydro-N-acetylmuramic acid kinase: I0D68_12010.
Step 2: N-Acetylmuramic acid 6-phosphate <=> N-Acetylmuramate. Reaction R11785.
Step 3: N-Acetylmuramate <=> N-Acetylmuramic acid alpha-1-phosphate. N-Acetylmuramate + ATP <=> N-Acetylmuramic acid alpha-1-phosphate + ADP (R11024, EC 2.7.1.221). Catalysed by N-acetylmuramate 1-kinase: I0D68_11885.
Step 4: N-Acetylmuramic acid alpha-1-phosphate <=> UDP-N-acetylmuramate. N-Acetylmuramic acid alpha-1-phosphate + UTP <=> UDP-N-acetylmuramate + Diphosphate (R11025, EC 2.7.7.99). Catalysed by N-acetyl-alpha-D-muramate 1-phosphate uridylyltransferase: I0D68_11890.

## Serine biosynthesis, glycerate-3P => serine (module M00020, partly present)
Step 1: 3-Phospho-D-glycerate <=> 3-Phosphonooxypyruvate. 3-Phospho-D-glycerate + NAD+ <=> 3-Phosphonooxypyruvate + NADH + H+ (R01513, EC 1.1.1.95). Catalysed by D-3-phosphoglycerate dehydrogenase / 2-oxoglutarate reductase: serA (I0D68_10280).
Step 2: 3-Phosphonooxypyruvate <=> O-Phospho-L-serine. Reaction R04173.
Step 3: O-Phospho-L-serine <=> L-Serine. O-Phospho-L-serine + H2O <=> L-Serine + Orthophosphate (R00582, EC 3.1.3.3). Catalysed by phosphoserine phosphatase: serB (I0D68_06975).

## Methionine degradation (module M00035, partly present)
Step 1: L-Methionine <=> S-Adenosyl-L-methionine. Orthophosphate + Diphosphate + S-Adenosyl-L-methionine <=> ATP + L-Methionine + H2O (R00177, EC 2.5.1.6). Catalysed by S-adenosylmethionine synthetase: I0D68_11075.
Step 2: S-Adenosyl-L-methionine <=> S-Adenosyl-L-homocysteine. Reaction R04858.
Step 3: S-Adenosyl-L-homocysteine <=> L-Homocysteine. S-Adenosyl-L-homocysteine + H2O <=> Adenosine + L-Homocysteine (R00192, EC 3.13.2.1). Catalysed by adenosylhomocysteinase: I0D68_11065.
Step 4: L-Serine + L-Homocysteine <=> L-Cystathionine. Reaction R01290.

## Acylglycerol degradation (module M00098, partly present)
Step 1: Triacylglycerol <=> 1,2-Diacyl-sn-glycerol. Triacylglycerol + H2O <=> 1,2-Diacyl-sn-glycerol + Fatty acid (R02250, EC 3.1.1.3). Catalysed by triacylglycerol lipase: I0D68_20840.
Step 2: 1,2-Diacyl-sn-glycerol <=> 1-Acylglycerol. 1,2-Diacyl-sn-glycerol + H2O <=> 1-Acylglycerol + Fatty acid (R02687, EC 3.1.1.3). Catalysed by triacylglycerol lipase: I0D68_20840.
Step 3: 1-Acylglycerol <=> Glycerol. Reaction R01351.

## Assimilatory nitrate reduction, nitrate => ammonia (module M00531, partly present)
Step 1: Nitrate <=> Nitrite. Reaction R00791 or R00794 or R00796 or R00798.
Step 2: Nitrite <=> Ammonia. Ammonia + 3 NAD+ + 2 H2O <=> Nitrite + 3 NADH + 3 H+ (R00787, EC 1.7.1.4). Catalysed by nitrite reductase [NAD(P)H] small subunit: nirD (I0D68_19100); nitrite reductase [NAD(P)H] large subunit: I0D68_19105. Alternatively: Ammonia + 3 NADP+ + 2 H2O <=> Nitrite + 3 NADPH + 3 H+ (R00789, EC 1.7.1.4). Catalysed by nitrite reductase [NAD(P)H] small subunit: nirD; nitrite reductase [NAD(P)H] large subunit: I0D68_19105.

## Phosphatidylethanolamine (PE) biosynthesis, PA => PS => PE (module M00093, partly present)
Step 1: Phosphatidate <=> CDP-diacylglycerol. CTP + Phosphatidate <=> Diphosphate + CDP-diacylglycerol (R01799, EC 2.7.7.41). Catalysed by phosphatidate cytidylyltransferase: I0D68_15880.
Step 2: CDP-diacylglycerol <=> Phosphatidylserine. CDP-diacylglycerol + L-Serine <=> CMP + Phosphatidylserine (R01800, EC 2.7.8.8). Catalysed by CDP-diacylglycerol---serine O-phosphatidyltransferase: pssA (I0D68_05515).
Step 3: Phosphatidylserine <=> Phosphatidylethanolamine. Reaction R02055.

## UDP-L-FucNAc biosynthesis, UDP-GlcNAc => UDP-L-FucNAc (module M00923, partly present)
Step 1: UDP-N-acetyl-alpha-D-glucosamine <=> UDP-2-acetamido-2,6-dideoxy-beta-L-arabino-hexos-4-ulose. UDP-N-acetyl-alpha-D-glucosamine <=> UDP-2-acetamido-2,6-dideoxy-beta-L-arabino-hexos-4-ulose + H2O (R09697, EC 4.2.1.115). Catalysed by UDP-N-acetylglucosamine 4,6-dehydratase: I0D68_22040.
Step 2: UDP-2-acetamido-2,6-dideoxy-beta-L-arabino-hexos-4-ulose <=> UDP-2-acetamido-2,6-dideoxy-beta-L-lyxo-4-hexulose. Reaction R12553.
